One subsystem of MD1 (SystemsBioinformatics/pub-data), a genome-scale metabolic model of Lactiplantibacillus plantarum WCFS1: 6 reactions and 5 genes.

1. Metb1 (rev), EC 2.5.1.48
   L-Cysteine + O Acetyl L homoserine => Acetate + H+ + L-Cystathionine  (cytosol)
   Genes: lp_2634
   Rhea 30931, 30932; KEGG R03217; MetaNetX MNXR95637

2. 5 methyltetrahydropteroyltriglutamate homocysteine S methyltransferase, EC 2.1.1.14
   L-Homocysteine + 5 Methyltetrahydropteroyltri L glutamate C25H36N8O12 => L-Methionine + Tetrahydropteroyltri L glutamate C24H34N8O12  (cytosol)
   Genes: lp_1375
   Rhea 21196, 21197; KEGG R04405; MetaNetX MNXR101555

3. Methionine g lyase, EC 4.4.1.11
   H2O + L-Methionine => Methanethiol + 2-Oxobutanoate + Ammonium  (cytosol)
   Genes: lp_0255
   Rhea 23800, 23801; KEGG R00654; MetaNetX MNXR101474

4. Methionine transaminase, EC 2.6.1.5, 2.6.1.57
   L-Glutamate + 4-Methylthio-2-oxobutanoate <=> 2-Oxoglutarate + H+ + L-Methionine  (cytosol)
   Genes: lp_1280
   Rhea 25796, 25797; KEGG R07396; MetaNetX MNXR95923

5. O-succinylhomoserine lyase (L-cysteine), EC 2.5.1.48
   O-Succinyl-L-homoserine + L-Cysteine => L-Cystathionine + Succinate + H+  (cytosol)
   Genes: lp_2634
   Rhea 20397, 20398; KEGG R03260; MetaNetX MNXR104380

6. S-adenosylhomocysteine nucleosidase, EC 3.2.2.9
   H2O + S-Adenosyl-L-homocysteine => Adenine + S-Ribosyl-L-homocysteine  (cytosol)
   Genes: lp_2181
   Rhea 17805, 17806; KEGG R00194; MetaNetX MNXR95625

Subsystem: Methionine Metabolism